One subsystem of Generated by homology with MetaCyc database (JunGeng/Microbiota-D3), a genome-scale metabolic model of Pseudoflavonifractor capillosus ATCC 29799: 3 reactions and 2 genes.

- 5-amino-6-(5-phospho-D-ribitylamino)uracil + H2O => 5-amino-6-(D-ribitylamino)uracil + phosphate in the system. 5-amino-6-(5-phospho-D-ribitylamino)uracil phosphatase (EC 3.1.3.104), encoded by WP_006575264.1.
- ATP + riboflavin => ADP + FMN + H+ in the system. riboflavin kinase (EC 2.7.1.26), encoded by WP_006572212.1.
- ATP + FMN + H+ => FAD + diphosphate in the system. FAD synthetase;FMN adenylyltransferase (EC 2.7.7.2), encoded by WP_006572212.1.

Genes: WP_006572212.1, WP_006575264.1

Subsystem: flavin biosynthesis III (fungi)